One subsystem of model_modified (SysBioChalmers/EnzymeConstrained_humanModels), a genome-scale metabolic model of Homo sapiens: 64 reactions and 57 genes.

- ADP + CTP <=> ATP + CDP in the mitochondria. HMR_4030 (EC 2.7.4.6), encoded by NME1-NME2 or NME3 or NME4 or NME7 or NME6 or NME1 or NME2. PMID 132087.
- ADP + dCTP <=> ATP + dCDP in the cytosol. HMR_4670 (EC 2.7.4.6), encoded by NME1-NME2 or NME3 or NME4 or NME7 or NME6 or NME1 or NME2. PMID 11768308, 2546816, 2832402.
- ADP + dCDP <=> ATP + dCMP in the cytosol. HMR_4512 (EC 2.7.4.14), encoded by CMPK1. PMID 10462544, 11912132.
- dCMP + H2O => deoxycytidine + Pi in the cytosol. HMR_4510 (EC 3.1.3.5), encoded by ACP3 or NT5C2 or NT5C3A or NT5C or NT5E or NT5C3B or RBAK or NT5M. PMID 11690631, 17405878, 6284244, 7999131.
- ATP + deoxycytidine => ADP + dCMP + H+ in the cytosol. HMR_4513 (EC 2.7.1.74), encoded by DCK. PMID 12036920, 1657002, 213049, 8399394, 9342341, 9593124.
- ADP + dUTP <=> ATP + dUDP in the cytosol. HMR_4673 (EC 2.7.4.6), encoded by NME1-NME2 or NME3 or NME4 or NME7 or NME6 or NME1 or NME2. PMID 132087.
- ATP + dUDP => ADP + dUTP in the mitochondria. HMR_4675 (EC 2.7.4.6), encoded by NME1-NME2 or NME3 or NME4 or NME7 or NME6 or NME1 or NME2. PMID 132087.
- dUTP + H2O => dUMP + H+ + PPi in the mitochondria. HMR_4643 (EC 3.6.1.23, 3.6.1.19), encoded by ITPA or DUT. PMID 8631816.
- dUTP + H2O + oxidized thioredoxin <=> thioredoxin + UTP in the mitochondria. HMR_6621 (EC 1.17.4.1), encoded by (TXN2 or TXN) and RRM2B and RRM1 and RRM2. PMID 6997299, 8483833.
- thioredoxin + UTP <=> dUTP + H2O + mitooxidized thioredoxin in the mitochondria. Ribonucleoside-Diphosphate Reductase (EC 1.17.4.1), no gene assigned. PMID 6997299, 8483833.
- dADP + dTTP <=> dATP + dTDP in the mitochondria. HMR_6615 (EC 2.7.4.6), encoded by NME1-NME2 or NME3 or NME4 or NME7 or NME6 or NME1 or NME2. PMID 3026468.
- dADP + dTDP <=> dATP + dTMP in the mitochondria. HMR_6612 (EC 2.7.4.9), encoded by DTYMK. PMID 8024690.
- dTMP + H2O => Pi + thymidine in the mitochondria. HMR_4484 (EC 3.1.3.5, 3.1.3.35), encoded by ACP3 or NT5C2 or NT5C3A or NT5C or NT5E or NT5C3B or RBAK or NT5M. PMID 14235544, 15262124, 15990964.
- ATP + dTMP => ADP + dTDP in the mitochondria. DTMP Kinase in Mitochondria (EC 2.7.4.12, 2.7.4.13, 2.7.4.9), encoded by DTYMK. PMID 17403938.
- dADP + dTTP <=> dATP + dTDP in the nucleus. HMR_6616 (EC 2.7.4.6), encoded by NME1-NME2 or NME3 or NME4 or NME7 or NME6 or NME1 or NME2. PMID 3026468.
- H+ + NADPH + oxidized thioredoxin => NADP+ + thioredoxin in the cytosol. HMR_3931 (EC 1.8.1.9), encoded by TXNRD2 or TXNRD1. PMID 10462449, 11060283, 15110392.
- ADP + UDP <=> ATP + UMP in the cytosol. HMR_4008 (EC 2.7.4.14, 2.7.4.4), encoded by CMPK1. PMID 10462544, 11912132, 132087, 7581800, 8867780.
- H2O + UMP => Pi + uridine in the cytosol. HMR_3970 (EC 3.1.3.5), encoded by NT5C2 or NT5C3A or NT5C or NT5E or NT5C3B or NT5M.
- ITP + uridine => H+ + IDP + UMP in the cytosol. HMR_3969 (EC 2.7.1.48), encoded by UCK1 or UCK2.
- Pi + uridine <=> ribose-1-phosphate + uracil in the cytosol. HMR_4579 (EC 2.4.2.3), encoded by UPP1. PMID 8339277.
- PRPP + uracil => PPi + UMP in the cytosol. HMR_4343 (EC 2.4.2.9), encoded by UPRT.
- 5,6-Dihydrouracil + NADP+ <=> H+ + NADPH + uracil in the cytosol. HMR_4345 (EC 1.3.1.2), encoded by DPYD. PMID 15450176, 8429016.
- ATP + uridine => ADP + H+ + UMP in the cytosol. HMR_5299 (EC 2.7.1.48), encoded by UCK1 or UCK2 or UCKL1. PMID 11306702, 9923963.
- dUTP + uridine => dUDP + H+ + UMP in the cytosol. HMR_5352 (EC 2.7.1.48), encoded by UCK1 or UCK2 or UCKL1. PMID 11306702, 11494055, 64250, 9923963.
- 2 ATP + glutamine + H2O + HCO3- => 2 ADP + carbamoyl-phosphate + glutamate + 2 H+ + Pi in the cytosol. HMR_4034 (EC 6.3.5.5), encoded by CAD. PMID 2472341, 29209, 8089153.
- H+ + N-carbamoyl-L-aspartate + Pi <=> aspartate + carbamoyl-phosphate in the cytosol. HMR_4050 (EC 2.1.3.2), encoded by CAD. PMID 13319326, 29209.
- H+ + orotidine-5-phosphate => CO2 + UMP in the cytosol. HMR_4036 (EC 4.1.1.23), encoded by UMPS. PMID 856170, 8631878, 9042911.
- H2O + UDP => H+ + Pi + UMP in the endoplasmic reticulum. HMR_4059 (EC 3.6.1.5, 3.6.1.6), encoded by ENTPD2 or ENTPD1 or CANT1 or ENTPD5 or ENTPD4 or ENTPD6. PMID 10858452.
- H2O + UDP => H+ + Pi + UMP in the extracellular. HMR_4060 (EC 3.6.1.5, 3.6.1.6), encoded by ENTPD2 or ENTPD1 or CANT1 or ENTPD5 or ENTPD4 or ENTPD6. PMID 10858452.
- H2O + UDP-glucose => glucose-1-phosphate + 2 H+ + UMP in the cytosol. HMR_4127 (EC 3.6.1.8, 3.6.1.9, 3.6.1.45), encoded by NUDT14 or ENPP1. PMID 11579996, 11946484, 12429023, 12846830, 1315502, 2822037, 2848456, 3001038, 4403504, 7532398, 7860751, 8001561.
- CMP + H2O => cytidine + Pi in the cytosol. HMR_4177 (EC 3.1.3.5), encoded by ACP3 or NT5C2 or NT5C3A or NT5C or NT5E or NT5C3B or RBAK or NT5M. PMID 7479738.
- cytidine + GTP => CMP + GDP + H+ in the cytosol. HMR_4182 (EC 2.7.1.-), encoded by FAM20B or FN3KRP or NOL9 or FN3K or FGGY.
- cytidine + dUTP => CMP + dUDP + H+ in the cytosol. HMR_4676 (EC 2.7.1.48), encoded by UCK1 or UCK2 or UCKL1. PMID 11306702, 9923963.
- CMP + H2O => cytidine + Pi in the extracellular. HMR_4179 (EC 3.1.3.5), encoded by ACP3 or NT5C2 or NT5C3A or NT5C or NT5E or NT5C3B or RBAK or NT5M. PMID 7479738.
- CTP + H2O => CDP + H+ + Pi in the extracellular. HMR_4192 (EC 3.6.1.5), encoded by ENTPD1. PMID 15652174, 16752921, 17095758.
- CDP + H2O => CMP + H+ + Pi in the extracellular. HMR_4183 (EC 3.6.1.5), encoded by ENTPD1. PMID 15652174, 16752921, 17095758.
- H+ + PEP + UDP => pyruvate + UTP in the cytosol. HMR_4210 (EC 2.7.1.40), encoded by PKM. PMID 1009117, 7154942.
- dTDP + H+ + PEP <=> dTTP + pyruvate in the cytosol. HMR_6627 (EC 2.7.1.40), encoded by PKM. PMID 8967971, 10585400.
- dADP + dTTP <=> dATP + dTDP in the cytosol. HMR_6614 (EC 2.7.4.6), encoded by NME1-NME2 or NME3 or NME4 or NME7 or NME6 or NME1 or NME2. PMID 3026468.
- ADP + dTTP <=> ATP + dTDP in the cytosol. HMR_4635 (EC 2.7.4.6), encoded by NME1-NME2 or NME3 or NME4 or NME7 or NME6 or NME1 or NME2. PMID 132087.
- ADP + dTDP <=> ATP + dTMP in the cytosol. HMR_4637 (EC 2.7.4.12, 2.7.4.9), encoded by DTYMK. PMID 8845311.
- dTMP + H2O => Pi + thymidine in the cytosol. HMR_4056 (EC 3.1.3.5, 3.1.3.35), encoded by ACP3 or NT5C2 or NT5C3A or NT5C or NT5E or NT5C3B or RBAK or NT5M. PMID 14235544, 15262124, 15990964.
- 2-deoxy-D-ribose-1-phosphate + thymine <=> Pi + thymidine in the cytosol. HMR_4485 (EC 2.4.2.1, 2.4.2.4), encoded by TYMP or PNP. PMID 15262124, 15990964.
- 5,10-methylene-THF + dUMP <=> dihydrofolate + dTMP in the cytosol. HMR_4644 (EC 2.1.1.45), encoded by TYMS. PMID 15375535, 15992031, 34155, 3567221, 8621617.
- ADP + UTP <=> ATP + UDP in the cytosol. HMR_4006 (EC 2.7.4.6), encoded by NME1-NME2 or NME3 or NME4 or NME7 or NME6 or NME1 or NME2. PMID 132087.
- ATP + NH3 + UTP => ADP + CTP + H+ + Pi in the cytosol. HMR_4032 (EC 6.3.4.2), encoded by CTPS1. PMID 10064135, 7695960, 8365402, 932036.
- ADP + CTP <=> ATP + CDP in the cytosol. HMR_4028 (EC 2.7.4.6), encoded by NME1-NME2 or NME3 or NME4 or NME7 or NME6 or NME1 or NME2. PMID 132087.
- ATP + glutamine + H2O + UTP => ADP + CTP + glutamate + 2 H+ + Pi in the cytosol. HMR_4194 (EC 6.3.4.2), encoded by CTPS1. PMID 16820675, 932036.
- H2O + UTP => H+ + PPi + UMP in the extracellular. HMR_4211 (EC 3.6.1.19), encoded by ITPA. PMID 15652174, 16752921, 17095758.
- 5,6-Dihydrouracil + H2O => 3-ureidopropionate + H+ in the cytosol. HMR_4346 (EC 3.5.2.2), encoded by DPYSL2. PMID 2827580.
- H+ + NADH + thymine => dihydrothymine + NAD+ in the cytosol. HMR_4470 (EC 1.3.1.2), encoded by DPYD. PMID 1260500, 8615641.
- H+ + NADH + thymine => dihydrothymine + NAD+ in the mitochondria. HMR_4471 (EC 1.3.1.2), encoded by DPYD. PMID 1260500, 8615641.
- H+ + NADPH + thymine => dihydrothymine + NADP+ in the cytosol. HMR_4472 (EC 1.3.1.2), encoded by DPYD. PMID 15450176.
- orotidine-5-phosphate + PPi <=> orotate + PRPP in the cytosol. HMR_4577 (EC 2.4.2.10), encoded by UMPS. PMID 6338005.
- (S)-dihydroorotate [cytosol] + ubiquinone [mitochondria] <=> orotate [cytosol] + ubiquinol [mitochondria]. HMR_4575 (EC 1.3.5.2, 1.3.1.14), encoded by DHODH. PMID 184741, 199900, 216313, 2540819, 3733756, 6186531, 7196415, 8925840, 9179295.
- (S)-dihydroorotate + H2O <=> H+ + N-carbamoyl-L-aspartate in the cytosol. HMR_4608 (EC 3.5.2.3), encoded by CAD. PMID 2903106, 4831620.
- thioredoxin + UTP => dUTP + H2O + oxidized thioredoxin in the nucleus. HMR_6622 (EC 1.17.4.1), encoded by (TXN2 or TXN) and RRM2B and RRM1 and RRM2. PMID 6997299, 8483833.
- deoxyuridine + dGTP => dGDP + dUMP + H+ in the mitochondria. HMR_6624 (EC 2.7.1.21), encoded by TK2. PMID 11812127.
- 2-deoxy-D-ribose-1-phosphate + H2O => deoxyribose + Pi in the cytosol. HMR_8072, no gene assigned.
- H2O + dGTP <=> H+ + PPi + dGMP in the extracellular. 2-Deoxyguanosine 5-Triphosphate Pyrophosphohydrolase (EC 3.6.1.19), encoded by ITPA. PMID 15652174, 16752921, 17095758.
- H2O + dTTP <=> H+ + Pi + dTDP in the extracellular. DTTP Nucleotidohydrolase (EC 3.6.1.39), encoded by ENTPD1. PMID 1320895, 6097526, 6297538.
- H2O + dTDP <=> H+ + Pi + dTMP in the extracellular. DTDP Diphosphohydrolase (EC 3.6.1.5), encoded by ENTPD1. PMID 15652174, 16752921, 17095758.
- dUMP + H2O => deoxyuridine + Pi in the cytosol. HMR_4642 (EC 3.1.3.-), encoded by NT5C or NT5M.
- deoxyuridine + dGTP => dGDP + dUMP + H+ in the cytosol. HMR_6623 (EC 2.7.1.21), encoded by TK1. PMID 11812127.

Subsystem: Pyrimidine metabolism